Pathway: Nucleotide metabolism - Natrialba magadii
KEGG pathway nmg01232
Organism: Natrialba magadii (Prokaryotes > Archaea > Methanobacteriota > Natrialba)
Projected from a reference pathway through KEGG orthologs, so not all of it need apply to this organism.
Class: Pathway map

Deoxyribonucleotide biosynthesis, ADP/GDP/CDP/UDP => dATP/dGTP/dCTP/dUTP (module M00053, complete in this genome):
Step 1: ADP => dADP. dADP + Thioredoxin disulfide + H2O <=> Thioredoxin + ADP (R02017, EC 1.17.4.1). Catalysed by ribonucleoside-diphosphate reductase alpha chain: nrdJ (Nmag_0059), nrdA (Nmag_2657); ribonucleoside-diphosphate reductase beta chain: nrdB2 (Nmag_0835), nrdB1 (Nmag_2656), nrdB3 (Nmag_3412).
Step 2: dADP <=> dATP. ATP + dADP <=> ADP + dATP (R01137, EC 2.7.4.6). Catalysed by nucleoside-diphosphate kinase: ndk (Nmag_0454).
Step 3: New starting compound: GDP => dGDP. dGDP + Thioredoxin disulfide + H2O <=> GDP + Thioredoxin (R02019, EC 1.17.4.1). Catalysed by ribonucleoside-diphosphate reductase alpha chain: nrdJ, nrdA; ribonucleoside-diphosphate reductase beta chain: nrdB2, nrdB1, nrdB3.
Step 4: dGDP <=> dGTP. ATP + dGDP <=> ADP + dGTP (R01857, EC 2.7.4.6). Catalysed by nucleoside-diphosphate kinase: ndk.
Step 5: New starting compound: CDP => dCDP. dCDP + Thioredoxin disulfide + H2O <=> Thioredoxin + CDP (R02024, EC 1.17.4.1). Catalysed by ribonucleoside-diphosphate reductase alpha chain: nrdJ, nrdA; ribonucleoside-diphosphate reductase beta chain: nrdB2, nrdB1, nrdB3.
Step 6: dCDP <=> dCTP. ATP + dCDP <=> ADP + dCTP (R02326, EC 2.7.4.6). Catalysed by nucleoside-diphosphate kinase: ndk.
Step 7: New starting compound: UDP <=> dUDP. dUDP + Thioredoxin disulfide + H2O <=> Thioredoxin + UDP (R02018, EC 1.17.4.1). Catalysed by ribonucleoside-diphosphate reductase alpha chain: nrdJ, nrdA; ribonucleoside-diphosphate reductase beta chain: nrdB2, nrdB1, nrdB3.
Step 8: dUDP <=> dUTP. ATP + dUDP <=> ADP + dUTP (R02331, EC 2.7.4.6). Catalysed by nucleoside-diphosphate kinase: ndk.

Pyrimidine deoxyribonucleotide biosynthesis, UDP => dTTP (module M00938, complete in this genome):
Step 1: UDP <=> dUDP. Reaction R02018 (nrdJ, nrdA, nrdB2, nrdB1, nrdB3), as in step 7 of module M00053.
Step 2: dUDP <=> dUTP. Reaction R02331 (ndk), as in step 8 of module M00053.
Step 3: dUTP => dUMP. dUTP + H2O <=> dUMP + Diphosphate (R02100, EC 3.6.1.23). Catalysed by dUTP diphosphatase: dut (Nmag_1337).
Step 4: dUMP => dTMP. dUMP + 5,10-Methylenetetrahydrofolate <=> Dihydrofolate + dTMP (R02101, EC 2.1.1.45). Catalysed by thymidylate synthase: hts (Nmag_2987).
Step 5: dTMP => dTDP. ATP + dTMP <=> ADP + dTDP (R02094, EC 2.7.4.9). Catalysed by dTMP kinase: tmk (Nmag_2627).
Step 6: dTDP <=> dTTP. ATP + dTDP <=> ADP + dTTP (R02093, EC 2.7.4.6). Catalysed by nucleoside-diphosphate kinase: ndk.

Pyrimidine ribonucleotide biosynthesis, UMP => UDP/UTP,CDP/CTP (module M00052, complete in this genome):
Step 1: UMP <=> UDP. ATP + UMP <=> ADP + UDP (R00158, EC 2.7.4.22). Catalysed by uridylate kinase: pyrH (Nmag_1510).
Step 2: UDP <=> UTP. ATP + UDP <=> ADP + UTP (R00156, EC 2.7.4.6). Catalysed by nucleoside-diphosphate kinase: ndk.
Step 3: UTP => CTP. ATP + UTP + Ammonia <=> ADP + Orthophosphate + CTP (R00571, EC 6.3.4.2). Catalysed by CTP synthase: pyrG (Nmag_2717). Alternatively: ATP + UTP + L-Glutamine + H2O <=> ADP + Orthophosphate + CTP + L-Glutamate (R00573, EC 6.3.4.2). Catalysed by CTP synthase: pyrG.
Step 4: CTP <=> CDP. ATP + CDP <=> ADP + CTP (R00570, EC 2.7.4.6). Catalysed by nucleoside-diphosphate kinase: ndk.

Adenine ribonucleotide biosynthesis, IMP => ADP,ATP (module M00049, complete in this genome):
Step 1: IMP => N6-(1,2-Dicarboxyethyl)-AMP. GTP + IMP + L-Aspartate <=> GDP + Orthophosphate + N6-(1,2-Dicarboxyethyl)-AMP (R01135, EC 6.3.4.4). Catalysed by adenylosuccinate synthase: purA (Nmag_3218).
Step 2: N6-(1,2-Dicarboxyethyl)-AMP => AMP. N6-(1,2-Dicarboxyethyl)-AMP <=> Fumarate + AMP (R01083, EC 4.3.2.2). Catalysed by adenylosuccinate lyase: purB (Nmag_2736).
Step 3: AMP <=> ADP. ATP + AMP <=> 2 ADP (R00127, EC 2.7.4.3). Catalysed by adenylate kinase: adk1 (Nmag_0267); adenylate kinase: adk2 (Nmag_0606).
Step 4: ADP <=> ATP. ATP + NDP <=> ADP + Nucleoside triphosphate (R00331, EC 2.7.4.6). Catalysed by nucleoside-diphosphate kinase: ndk.

Guanine ribonucleotide biosynthesis, IMP => GDP,GTP (module M00050, partly present):
Step 1: IMP => Xanthosine 5'-phosphate. IMP + NAD+ + H2O <=> Xanthosine 5'-phosphate + NADH + H+ (R01130, EC 1.1.1.205). Catalysed by IMP dehydrogenase: guaB1 (Nmag_0653), guaB2 (Nmag_3266).
Step 2: Xanthosine 5'-phosphate => GMP. ATP + Xanthosine 5'-phosphate + Ammonia <=> AMP + Diphosphate + GMP (R01230, EC 6.3.5.2). Catalysed by GMP synthase (glutamine-hydrolysing): guaAa2 (Nmag_1753), guaAa1 (Nmag_2444), guaAb (Nmag_2718), guaAa3 (Nmag_3848). Alternatively: ATP + Xanthosine 5'-phosphate + L-Glutamine + H2O <=> AMP + Diphosphate + GMP + L-Glutamate (R01231, EC 6.3.5.2). Catalysed by GMP synthase (glutamine-hydrolysing): guaAa2, guaAa1, guaAb, guaAa3.
Step 3: GMP <=> GDP. Reaction R00332. No gene is listed for this step.
Step 4: GDP <=> GTP. ATP + GDP <=> ADP + GTP (R00330, EC 2.7.4.6). Catalysed by nucleoside-diphosphate kinase: ndk.

Further reactions:
  IMP => Inosine. IMP + H2O <=> Inosine + Orthophosphate (R01126, EC 3.1.3.5). Catalysed by 5'/3'-nucleotidase: surE (Nmag_2394); 5'-nucleotidase / UDP-sugar diphosphatase: Nmag_2272.
  AMP => Adenosine. AMP + H2O <=> Adenosine + Orthophosphate (R00183, EC 3.1.3.5). Catalysed by 5'/3'-nucleotidase: surE; 5'-nucleotidase / UDP-sugar diphosphatase: Nmag_2272.
  GMP => Guanosine. GMP + H2O <=> Guanosine + Orthophosphate (R01227, EC 3.1.3.5). Catalysed by 5'/3'-nucleotidase: surE; 5'-nucleotidase / UDP-sugar diphosphatase: Nmag_2272.
  Guanosine <=> Guanine. Guanosine + Orthophosphate <=> Guanine + alpha-D-Ribose 1-phosphate (R02147, EC 2.4.2.15). Catalysed by guanosine phosphorylase: udp2 (Nmag_2962).
  Adenine <=> AMP. AMP + Diphosphate <=> Adenine + 5-Phospho-alpha-D-ribose 1-diphosphate (R00190, EC 2.4.2.7). Catalysed by adenine phosphoribosyltransferase: apt1 (Nmag_2484), apt3 (Nmag_3110).
  AMP => Adenine. AMP + Orthophosphate <=> Adenine + D-Ribose 1,5-bisphosphate (R10836, EC 2.4.2.57). Catalysed by AMP phosphorylase: deoA (Nmag_4015).
  dGMP => Deoxyguanosine. dGMP + H2O <=> Deoxyguanosine + Orthophosphate (R01968, EC 3.1.3.5). Catalysed by 5'/3'-nucleotidase: surE; 5'-nucleotidase / UDP-sugar diphosphatase: Nmag_2272.
  Cytosine => Uracil. Cytosine + H2O <=> Uracil + Ammonia (R00974, EC 3.5.4.1). Catalysed by cytosine/creatinine deaminase: Nmag_0098.
  Uracil => UMP. UMP + Diphosphate <=> Uracil + 5-Phospho-alpha-D-ribose 1-diphosphate (R00966, EC 2.4.2.9). Catalysed by uracil phosphoribosyltransferase: upp (Nmag_1720).
  UMP => Uridine. UMP + H2O <=> Uridine + Orthophosphate (R00963, EC 3.1.3.5). Catalysed by 5'/3'-nucleotidase: surE; 5'-nucleotidase / UDP-sugar diphosphatase: Nmag_2272.
  Uridine => UMP. ATP + Uridine <=> ADP + UMP (R00964, EC 2.7.1.48). Catalysed by uridine kinase: udk (Nmag_1422).
  UMP => Uracil. UMP + Orthophosphate <=> Uracil + D-Ribose 1,5-bisphosphate (R10838, EC 2.4.2.57). Catalysed by AMP phosphorylase: deoA.
  Uridine => UMP. GTP + Uridine <=> GDP + UMP (R00968, EC 2.7.1.48). Catalysed by uridine kinase: udk.
  Uridine <=> Uracil. Uridine + Orthophosphate <=> Uracil + alpha-D-Ribose 1-phosphate (R01876, EC 2.4.2.3). Catalysed by uridine phosphorylase: udp1 (Nmag_0507).
  CMP => Cytidine. CMP + H2O <=> Cytidine + Orthophosphate (R00511, EC 3.1.3.5). Catalysed by 5'/3'-nucleotidase: surE; 5'-nucleotidase / UDP-sugar diphosphatase: Nmag_2272.
  Cytidine => CMP. ATP + Cytidine <=> ADP + CMP (R00513, EC 2.7.1.48). Catalysed by uridine kinase: udk.
  CMP <=> CDP. ATP + CMP <=> ADP + CDP (R00512, EC 2.7.4.25). Catalysed by CMP/dCMP kinase: cmk (Nmag_0270).
  CMP => Cytosine. CMP + Orthophosphate <=> Cytosine + D-Ribose 1,5-bisphosphate (R10837, EC 2.4.2.57). Catalysed by AMP phosphorylase: deoA.
  Cytidine => CMP. GTP + Cytidine <=> GDP + CMP (R00517, EC 2.7.1.48). Catalysed by uridine kinase: udk.
  Cytidine => Uridine. Cytidine + H2O <=> Uridine + Ammonia (R01878, EC 3.5.4.5). Catalysed by cytidine deaminase: cdd (Nmag_0511).
  dUMP => dUDP. ATP + dUMP <=> ADP + dUDP (R02098, EC 2.7.4.9). Catalysed by dTMP kinase: tmk.
  dUMP => Deoxyuridine. dUMP + H2O <=> Deoxyuridine + Orthophosphate (R02102, EC 3.1.3.5). Catalysed by 5'/3'-nucleotidase: surE; 5'-nucleotidase / UDP-sugar diphosphatase: Nmag_2272.
  dCMP => Deoxycytidine. dCMP + H2O <=> Deoxycytidine + Orthophosphate (R01664, EC 3.1.3.5). Catalysed by 5'/3'-nucleotidase: surE; 5'-nucleotidase / UDP-sugar diphosphatase: Nmag_2272.
  dCMP <=> dCDP. ATP + dCMP <=> ADP + dCDP (R01665, EC 2.7.4.25). Catalysed by CMP/dCMP kinase: cmk.
  Deoxycytidine => Deoxyuridine. Deoxycytidine + H2O <=> Deoxyuridine + Ammonia (R02485, EC 3.5.4.5). Catalysed by cytidine deaminase: cdd.
  dCTP => dUTP. dCTP + H2O <=> dUTP + Ammonia (R02325, EC 3.5.4.13). Catalysed by dCTP deaminase: dcd (Nmag_2412).
  dTMP => Thymidine. dTMP + H2O <=> Thymidine + Orthophosphate (R01569, EC 3.1.3.5). Catalysed by 5'/3'-nucleotidase: surE; 5'-nucleotidase / UDP-sugar diphosphatase: Nmag_2272.
  Xanthosine 5'-phosphate => Xanthosine. Xanthosine 5'-phosphate + H2O <=> Xanthosine + Orthophosphate (R02719, EC 3.1.3.5). Catalysed by 5'/3'-nucleotidase: surE; 5'-nucleotidase / UDP-sugar diphosphatase: Nmag_2272.
  XTP => Xanthosine 5'-phosphate. XTP + H2O <=> Xanthosine 5'-phosphate + Diphosphate (R02720, EC 3.6.1.66). Catalysed by XTP/dITP diphosphohydrolase: ham1 (Nmag_1277).
  dIDP <=> dITP. ATP + dIDP <=> ADP + dITP (R03530, EC 2.7.4.6). Catalysed by nucleoside-diphosphate kinase: ndk.
  dITP => 2'-Deoxyinosine 5'-phosphate. dITP + H2O <=> 2'-Deoxyinosine 5'-phosphate + Diphosphate (R03531, EC 3.6.1.66). Catalysed by XTP/dITP diphosphohydrolase: ham1.
  2'-Deoxyinosine 5'-phosphate => Deoxyinosine. 2'-Deoxyinosine 5'-phosphate + H2O <=> Deoxyinosine + Orthophosphate (R12958, EC 3.1.3.5). Catalysed by 5'/3'-nucleotidase: surE; 5'-nucleotidase / UDP-sugar diphosphatase: Nmag_2272.
  XTP => XDP. XTP + H2O <=> XDP + Orthophosphate (R12589, EC 3.6.1.73). Catalysed by inosine/xanthosine triphosphatase: Nmag_2804.
  ITP => IDP. ITP + H2O <=> IDP + Orthophosphate (R00719, EC 3.6.1.73). Catalysed by inosine/xanthosine triphosphatase: Nmag_2804.
  IDP <=> ITP. ATP + IDP <=> ADP + ITP (R00722, EC 2.7.4.6). Catalysed by nucleoside-diphosphate kinase: ndk.
  dAMP <=> dADP. ATP + dAMP <=> ADP + dADP (R01547, EC 2.7.4.3). Catalysed by adenylate kinase: adk1; adenylate kinase: adk2.
  dAMP => Deoxyadenosine. dAMP + H2O <=> Deoxyadenosine + Orthophosphate (R02088, EC 3.1.3.5). Catalysed by 5'/3'-nucleotidase: surE; 5'-nucleotidase / UDP-sugar diphosphatase: Nmag_2272.

Modules complete in this genome:
  Adenine ribonucleotide biosynthesis, IMP => ADP,ATP (M00049)
  Pyrimidine ribonucleotide biosynthesis, UMP => UDP/UTP,CDP/CTP (M00052)
  Deoxyribonucleotide biosynthesis, ADP/GDP/CDP/UDP => dATP/dGTP/dCTP/dUTP (M00053)
  Pyrimidine deoxyribonucleotide biosynthesis, UDP => dTTP (M00938)
